Lipopolysaccharide biosynthesis in Mycobacterium riyadhense
Subsystem of 486698.10 (emmamglass/ProbioticsAndWomensHealth), a genome-scale metabolic model of Mycobacterium riyadhense. It holds 3 reactions and 3 genes.
The model file names no subsystems; reactions are grouped by the subsystem or pathway that their identifiers have in BiGG, VMH, KEGG or MetaCyc, so a group may be only a fragment of its pathway.
Identifiers like bacc:BRDCF_p905 are KEGG genes, often of other species, which seem to stand in for this genome's matching genes.

1. Udp-2,3-Bis(3-Hydroxytetradecanoyl)Glucosamine:2,3-Bis-(3-Hydroxytetradecanoyl)-Alpha-D-Glucosaminyl-1-Phosphate 2,3-Bis(3-Hydroxytetradecanoyl)-Glucosaminyltransferase, EC 2.4.1.182
   UDP-2,3-bis(3-hydroxytetradecanoyl)glucosamine + Lipid X <=> Lipid A disaccharide + UDP  (cytosol)
   Genes: bacc:BRDCF_p905

2. Lipid-A 4'-Kinase, EC 2.7.1.130
   ATP + Lipid A disaccharide <=> Lipid IV(A) + ADP + H+  (cytosol)
   Genes: net:Neut_2110

3. LAUROYLACYLTRAN-RXN, EC 2.3.1.-, 2.3.1.241
   kdo2-lipid iva + Dodecanoyl-ACP <=> Lauroyl-KDO2-lipid IV(A) + ACP  (cytosol)
   Genes: ssg:Selsp_1797